One subsystem of SRR9206497.asm1 (Gibbons-Lab/2021_microbiome_course_data), a genome-scale metabolic model of an organism or community that the file does not name: 5 reactions and 4 genes.
The model file names no subsystems; reactions are grouped by the subsystem or pathway that their identifiers have in BiGG, VMH, KEGG or MetaCyc, so a group may be only a fragment of its pathway.

1. Alpha-glucuronidase, de-branching xylan
   H2O + Xylan (4 backbone units, 1 glcur side chain) <-> D-Glucuronate + Xylotetraose  (cytosol)
   Genes: k141_100_56

2. Exo-xylosidase
   3 H2O + Xylotetraose <-> 4 D-Xylose  (cytosol)
   Genes: k141_100_116 or k141_78_31

3. Exo-xylosidase
   2 H2O + Xylotriose <-> 3 D-Xylose  (cytosol)
   Genes: k141_100_116 or k141_78_31

4. Exo-xylosidase
   H2O + Xylobiose <-> 2 D-Xylose  (cytosol)
   Genes: k141_100_116 or k141_78_31

5. Xylanase (endo-acting) (extracellular)
   H2O + Xylan (8 backbone units, 2 glcur side chain) -> 2 Xylan (4 backbone units, 1 glcur side chain)  (extracellular space)
   Genes: k141_100_58

Subsystem: Xylan Metabolism